One subsystem of SRR9206304.asm1 (Gibbons-Lab/2021_microbiome_course_data), a genome-scale metabolic model of an organism or community that the file does not name: 5 reactions.
The model file names no subsystems; reactions are grouped by the subsystem or pathway that their identifiers have in BiGG, VMH, KEGG or MetaCyc, so a group may be only a fragment of its pathway.

1. Dehydroshikimate dehydratase, EC 4.2.1.118
   3-Dehydroshikimate => 3,4-Dihydroxybenzoate + H2O  (cytosol)

2. Protocatechuate 3 4 dioxygenase, EC 1.13.11.3
   3,4-Dihydroxybenzoate + O2 => Cis,cis-Butadiene-1,2,4-tricarboxylate + 2 H+  (cytosol)

3. 3 carboxy cis cis muconate cycloisomerase, EC 5.5.1.2
   Cis,cis-Butadiene-1,2,4-tricarboxylate + H+ => 4-Carboxymuconolactone  (cytosol)

4. 3-oxoadipate enol-lactone hydrolase, EC 3.1.1.24
   5-Oxo-4,5-dihydrofuran-2-acetate + H2O => 3-Oxoadipate + H+  (cytosol)

5. 3-oxoadipate CoA-transferase, EC 2.8.3.6
   3-Oxoadipate + Succinyl-CoA => 3-Oxoadipyl-CoA + Succinate  (cytosol)

Subsystem: Aromatic Compounds Degradation, B Ketoadipate pathway